One subsystem of Gut microbiome atlas model msp_0209, a genome-scale metabolic model of Enterobacter roggenkampii (metagenomic species pangenome msp_0209): 9 reactions.
The model file names no subsystems; reactions are grouped by the subsystem or pathway that their identifiers have in BiGG, VMH, KEGG or MetaCyc, so a group may be only a fragment of its pathway.

reaction | equation | compartment | EC | gene rule | PMID
ATP:4-amino-5-hydroxymethyl-2-methylpyrimidine 5-phosphotransferase | ATP + Toxopyrimidine → ADP + 4-Amino-5-phosphomethyl-2-methylpyrimidine | cytosol | 2.7.1.49 | - | -
ATP:4-amino-2-methyl-5-phosphomethylpyrimidine phosphotransferase | ATP + 4-Amino-5-phosphomethyl-2-methylpyrimidine ⇌ ADP + 4-Amino-2-methyl-5-diphosphomethylpyrimidine | cytosol | 2.7.4.7 | - | -
2-Methyl-4-amino-5-hydroxymethylpyrimidine-diphosphate:4-methyl-5- | H+ + 4-Methyl-5--2-phosphoethyl-thiazole + 4-Amino-2-methyl-5-diphosphomethylpyrimidine ⇌ PPi + Thiamine phosphate | cytosol | 2.5.1.3 | - | -
thiamin phosphatase, extracellular | H2O + Thiamine phosphate → Phosphate + H+ + Thiamin | cytosol | 3.1.3.-, 3.1.3.2 | - | -
ATP:thiamin pyrophosphotransferase | ATP + Thiamin → AMP + TPP | cytosol | 2.7.6.2 | - | -
Thiamin diphosphate phosphohydrolase | H2O + TPP → Phosphate + H+ + Thiamine phosphate | cytosol | 3.6.1.15 | - | -
ATP:thiamin pyrophosphotransferase | ATP + TPP ⇌ ADP + Thiamin triphosphate | cytosol | 2.7.4.15, 2.7.6.2 | - | -
1-Deoxy-D-xylulose-5-phosphate pyruvate-lyase (carboxylating) | Pyruvate + H+ + Glyceraldehyde3-phosphate → CO2 + 1-deoxy-D-xylulose5-phosphate | cytosol | 2.2.1.7 | - | -
L-cysteine:[ThiI] sulfurtransferase | L-Cysteine + C15811 ⇌ L-Alanine + C15812 | cytosol | 2.8.1.7 | - | -

Subsystem: Thiamine metabolism